amino sugar and nucleotide sugar metabolism, galactose degradation, Galactose metabolism in an organism or community that the file does not name
Subsystem of complete metabolite info (LewisLabUCSD/celegans_reconciliation), a genome-scale metabolic model of an organism or community that the file does not name. It holds 6 reactions and 3 genes.

1. UDP-glucose 4-epimerase, EC 5.1.3.2
   UDP C9H11N2O12P2 [mitochondrion] <-> UDP-N-acetyl-D-galactosamine [extracellular space]
   Genes: gale-1
   Note: proteins: MONOMER909-4058

2. UDP-glucose--hexose-1-phosphate uridylyltransferase, EC 2.7.7.12
   Alpha-D-Galactose 1-phosphate [cytosol] + UDP C9H11N2O12P2 [mitochondrion] <-> D-Glucose 1-phosphate [cytosol] + UDP-N-acetyl-D-galactosamine [extracellular space]
   Genes: ZK1058.3
   Note: proteins: ZK1058.3

3. UDP-glucose 4-epimerase, EC 5.1.3.2
   UDP C9H11N2O12P2 [nucleus] <-> udp4k6dg [cytosol]
   Genes: gale-1
   Note: proteins: MONOMER909-4058

4. UDP-glucose--hexose-1-phosphate uridylyltransferase, EC 2.7.7.12
   D-Galactose [nucleus] + UDP C9H11N2O12P2 [nucleus] <-> Alpha-D-Glucosyl-(alpha-D-mannosyl)8-beta-D-mannosyl-diacetylchitobiosyldiphosphodolichol [cytosol] + udp4k6dg [cytosol]
   Genes: ZK1058.3
   Note: proteins: ZK1058.3

5. Galactokinase, EC 2.7.1.6
   adgal [mitochondrion] + ATP C10H12N5O13P3 [extracellular space] -> Alpha-D-Galactose 1-phosphate [cytosol] + L-Gulono-1,4-lactone [cytosol] + ADP C10H12N5O10P2 [extracellular space]
   Genes: tag-96
   Note: proteins: M01D7.4

6. Galactokinase, EC 2.7.1.6
   adgal [cytosol] + L-Allo-threonine [cytosol] -> D-Galactose [nucleus] + Guanine [mitochondrion] + Adenosylcobalamin [nucleus]
   Genes: tag-96
   Note: proteins: M01D7.4